# Glycine, serine and threonine metabolism - Synechocystis sp. LKSZ1
KEGG pathway syns00260
Organism: Synechocystis sp. LKSZ1 (Prokaryotes > Bacteria > Cyanobacteriota > Synechocystis)
Derived from the reference map by orthology, which does not show that the pathway is active here.
Only part of this genome's gene assignments is listed here.
Class: Metabolism > Amino acid metabolism

Serine is derived from 3-phospho-D-glycerate, an intermediate of glycolysis, and glycine is derived from serine. Threonine is an essential amino acid, which animals cannot synthesize. In bacteria and plants, threonine is derived from aspartate.

## Threonine biosynthesis, aspartate => homoserine => threonine (module M00018, partly present)
1) L-Aspartate => 4-Phospho-L-aspartate. Reaction R00480.
2) 4-Phospho-L-aspartate => L-Aspartate 4-semialdehyde. Reaction R02291.
3) L-Aspartate 4-semialdehyde <=> L-Homoserine. L-Homoserine + NAD+ <=> L-Aspartate 4-semialdehyde + NADH + H+ (R01773, EC 1.1.1.3). Catalysed by homoserine dehydrogenase: thrA (OLK001_23690). Alternatively: L-Homoserine + NADP+ <=> L-Aspartate 4-semialdehyde + NADPH + H+ (R01775, EC 1.1.1.3). Catalysed by homoserine dehydrogenase: thrA.
4) L-Homoserine => O-Phospho-L-homoserine. ATP + L-Homoserine <=> ADP + O-Phospho-L-homoserine (R01771, EC 2.7.1.39). Catalysed by homoserine kinase: thrB (OLK001_21240).
5) O-Phospho-L-homoserine => L-Threonine. O-Phospho-L-homoserine + H2O <=> L-Threonine + Orthophosphate (R01466, EC 4.2.3.1). Catalysed by threonine synthase: thrC_1 (OLK001_16060), thrC_2 (OLK001_22030).

## Further reactions
* L-Serine => Pyruvate. L-Serine <=> Pyruvate + Ammonia (R00220, EC 4.3.1.19). Catalysed by threonine dehydratase: ilvA (OLK001_31630).
* 3-Phospho-D-glycerate <=> 3-Phosphonooxypyruvate. 3-Phospho-D-glycerate + NAD+ <=> 3-Phosphonooxypyruvate + NADH + H+ (R01513, EC 1.1.1.95). Catalysed by D-3-phosphoglycerate dehydrogenase / 2-oxoglutarate reductase: serA (OLK001_03770).
* Aminoacetone => Methylglyoxal. Aminoacetone + H2O + Oxygen <=> Methylglyoxal + Ammonia + Hydrogen peroxide (R02529, EC 1.4.3.21). Catalysed by primary-amine oxidase: tynA (OLK001_21330).
* L-Threonine => 2-Oxobutanoate. L-Threonine <=> 2-Oxobutanoate + Ammonia (R00996, EC 4.3.1.19). Catalysed by threonine dehydratase: ilvA.
* L-Serine => L-Tryptophan. L-Serine + Indoleglycerol phosphate <=> L-Tryptophan + D-Glyceraldehyde 3-phosphate + H2O (R02722, EC 4.2.1.20). Catalysed by tryptophan synthase alpha chain: trpA (OLK001_05900); tryptophan synthase beta chain: trpB (OLK001_12630).
